Path2Models BMID000000141399: Starch and sucrose metabolism
Organism: Dechloromonas aromatica (strain RCB)
14 reactions and 18 genes.
The model assigns no subsystems; reactions are grouped by the KEGG pathway of their KEGG reaction, so a group may be only a fragment of its pathway. Arrows are two-way because the pipeline did not curate directions.

reaction | equation | compartment | EC | gene rule | PMID
MNXR35757_i: alpha-D-Glucose 6-phosphate ketol-isomerase | beta-D-fructofuranose 6-phosphate(2-) ⇌ alpha-D-glucose 6-phosphate(2-) | intracellular | 5.3.1.9 | Daro_0581 or MetaCyc_GI5B_598_MONOMER | -
MNXR34277_i: alpha-D-Glucose 1-phosphate 1,6-phosphomutase | alpha-D-glucose 6-phosphate(2-) ⇌ alpha-D-glucose 1-phosphate(2-) | intracellular | 5.4.2.10, 5.4.2.2, 5.4.2.5, 5.4.2.6, 5.4.2.8 | Daro_1444 or Daro_3299 or MetaCyc_GI5B_1495_MONOMER | -
MNXR37123_i: UTP:alpha-D-glucose-1-phosphate uridylyltransferase | H(+) + diphosphate(3-) + UDP-D-glucose(2-) ⇌ H(+) + UTP (3-) + alpha-D-glucose 1-phosphate(2-) | intracellular | 2.7.7.9 | Daro_1735 or MetaCyc_GI5B_1789_MONOMER | -
MNXR33817_i: CTP:alpha-D-glucose-1-phosphate cytidylyltransferase | H(+) + diphosphate(3-) + CDP-D-glucose(2-) ⇌ H(+) + CTP(3-) + alpha-D-glucose 1-phosphate(2-) | intracellular | 2.7.7.33 | Daro_1256 | -
MNXR33815_i: ATP:alpha-D-glucose-1-phosphate adenylyltransferase | H(+) + ATP + alpha-D-glucose 1-phosphate(2-) ⇌ diphosphate(3-) + ADP-D-glucose | intracellular | 2.7.7.27 | Daro_0585 or MetaCyc_GI5B_602_MONOMER | -
MNXR59368_i: ADP-glucose:1,4-alpha-D-glucan 4-alpha-D-glucosyltransferase | linear maltodextrin + ADP ⇌ ADP-D-glucose + linear maltodextrin | intracellular | 2.4.1.21 | Daro_0580 | -
MNXR59322_i: 1,4-alpha-D-Glucan:1,4-alpha-D-glucan 6-alpha-D-(1,4-alpha-D-glucano)-transferase | linear maltodextrin ⇌ starch | intracellular | 2.4.1.18 | Daro_0586 | -
MNXR14946_i: 1,4-alpha-D-Glucan glucanohydrolase | starch ⇌ starch + H2O | intracellular | 3.2.1.1 | Daro_0583 | -
MNXR59323_i: 1,4-alpha-D-Glucan:orthophosphate alpha-D-glucosyltransferase | linear maltodextrin + alpha-D-glucose 1-phosphate(2-) ⇌ starch + phosphate | intracellular | 2.4.1.1 | Daro_0582 | -
MNXR14890_i: ATP:alpha-D-glucose 6-phosphotransferase | H(+) + alpha-D-glucose 6-phosphate(2-) + ADP ⇌ ATP + alpha-D-glucose | intracellular | 2.7.1.1, 2.7.1.2 | Daro_0592 | -
MNXR14892_i: alpha-D-Glucose 6-phosphate phosphohydrolase | H2O + alpha-D-glucose 6-phosphate(2-) ⇌ phosphate + alpha-D-glucose | intracellular | 3.1.3.9 | Daro_0592 | -
MNXR24865_i: UDP-glucose:NAD+ 6-oxidoreductase | H2O + UDP-D-glucose(2-) + 2 NAD(+) ⇌ 3 H(+) + 2 NADH(2-) + UDP-alpha-D-glucuronate(3-) | intracellular | 1.1.1.22 | Daro_1284 or MetaCyc_GI5B_2024_MONOMER | -
MNXR5459_i: UDP-glucuronate 4-epimerase | UDP-alpha-D-galacturonate ⇌ UDP-alpha-D-glucuronate(3-) | intracellular | 5.1.3.6 | Daro_3930 | -
MNXR6562_i: beta-D-Glucose 1-phosphate 1,6-phosphomutase | beta-D-glucose 1-phosphate(2-) ⇌ beta-D-glucose 6-phosphate(2-) | intracellular | 5.4.2.6 | - | -